One subsystem of AGORA2 Escherichia coli KTE163, a genome-scale metabolic model of Escherichia coli KTE163, version 2.01: 7 reactions and 6 genes.

- Cyanate + H2O -> Carbamate in the cytosol. carbamate hydro-lyase (EC 4.2.1.104), encoded by WP_000616241.1 or WKG_RS21570. MetaNetX MNXR17227.
- Carbamate + 2 H+ <-> CO2 + Ammonium in the cytosol. carbamate hydro-lyase (EC 4.2.1.104), encoded by WP_000616241.1 or WKG_RS21570. MetaNetX MNXR81877.
- Cyanate + H+ + Bicarbonate <-> Carbamate + CO2 in the cytosol. Cyanate C-N-lyase, encoded by WP_000616241.1 or WKG_RS21570.
- H2O + NAD+ + Ammonium <-> 2 H+ + Hydroxylamine + NADH in the cytosol. NADH:hydroxylamine oxidoreductase, encoded by WKG_RS18490 or WP_000458817.1.
- NADH + 2 Nitric oxide + 2 O2 -> H+ + NAD+ + 2 Nitrate in the cytosol. nitric oxide dioxygenase (EC 1.14.12.17), encoded by 1169396.3.2894_88.peg. MetaNetX MNXR3849.
- NADPH + 2 Nitric oxide + 2 O2 -> H+ + NADP+ + 2 Nitrate in the cytosol. nitric oxide dioxygenase (EC 1.14.12.17), encoded by 1169396.3.2894_88.peg. MetaNetX MNXR3850.
- H2O + 2 H+ + (-)-Ureidoglycolate -> CO2 + glyoxylate + 2 Ammonium in the cytosol. Ureidoglycolate hydrolase (EC 3.5.3.19), encoded by WKG_RS20455. MetaNetX MNXR84388.

Genes: WP_000616241.1, WKG_RS21570, WKG_RS18490, WP_000458817.1, 1169396.3.2894_88.peg, WKG_RS20455

Subsystem: Nitrogen metabolism